# Cardiolipin Biosynthesis CL(22:5(4Z,7Z,10Z,13Z,16Z)/20:2(11Z,14Z)/18:4(6Z,9Z,12Z,15Z)/22:6(4Z,7Z,10Z,13Z,16Z,19Z)) (SMP0330476)

Organism: Mus musculus
Category: Metabolite Pathway / Metabolic

## Summary
Cardiolipin (CL) is an important component of the inner mitochondrial membrane where it constitutes about 20% of the total lipid composition. It is essential for the optimal function of numerous enzymes that are involved in mitochondrial energy metabolism (Wikipedia). Cardiolipin biosynthesis occurs mainly in the mitochondria, but there also exists an alternative synthesis route for CDP-diacylglycerol that takes place in the endoplasmic reticulum. This second route may supplement this pathway. All membrane-localized enzymes are coloured dark green in the image. First, dihydroxyacetone phosphate (or glycerone phosphate) from glycolysis is used by the cytosolic enzyme glycerol-3-phosphate dehydrogenase [NAD(+)] to synthesize sn-glycerol 3-phosphate. Second, the mitochondrial outer membrane enzyme glycerol-3-phosphate acyltransferase esterifies an acyl-group to the sn-1 position of sn-glycerol 3-phosphate to form 1-acyl-sn-glycerol 3-phosphate (lysophosphatidic acid or LPA). Third, the enzyme 1-acyl-sn-glycerol-3-phosphate acyltransferase converts LPA into phosphatidic acid (PA or 1,2-diacyl-sn-glycerol 3-phosphate) by esterifying an acyl-group to the sn-2 position of the glycerol backbone. PA is then transferred to the inner mitochondrial membrane to continue cardiolipin synthesis. Fourth, magnesium-dependent phosphatidate cytidylyltransferase catalyzes the conversion of PA into CDP-diacylglycerol. Fifth, CDP-diacylglycerol--glycerol-3-phosphate 3-phosphatidyltransferase synthesizes phosphatidylglycerophosphate (PGP). Sixth, phosphatidylglycerophosphatase and protein-tyrosine phosphatase dephosphorylates PGP to form phosphatidylglycerol (PG). Last, cardiolipin synthase catalyzes the synthesis of cardiolipin by transferring a phosphatidyl group from a second CDP-diacylglycerol to PG. It requires a divalent metal cation cofactor.

## Reactions among these elements
1. Dihydroxyacetone phosphate + NADH => Glycerol 3-phosphate + NAD; catalyst: Glycerol-3-phosphate dehydrogenase [NAD(+)], cytoplasmic (Gpd1)
2. Osbondoyl-CoA + Glycerol 3-phosphate => Coenzyme A + LysoPA(22:5(4Z,7Z,10Z,13Z,16Z)/0:0); catalyst: Glycerol-3-phosphate acyltransferase (Gpam)

## Proteins
Glycerol-3-phosphate dehydrogenase [NAD(+)], cytoplasmic (Gpd1, P13707); Glycerol-3-phosphate dehydrogenase [NAD(+)], cytoplasmic (Gpd1, Q5DTS5); 1-Acyl-sn-glycerol-3-phosphate acyltransferase epsilon (Agpat5, Q9D1E8); 1-acyl-sn-glycerol-3-phosphate acyltransferase epsilon (Agpat5, Q8CGN6); Phosphatidate cytidylyltransferase 2 (Cds2, Q99L43); Phosphatidate cytidylyltransferase 2 (Cds2, Q6NSU1); CDP-diacylglycerol--glycerol-3-phosphate 3-phosphatidyltransferase, mitochondrial (Pgs1, Q8BHF7); CDP-diacylglycerol--glycerol-3-phosphate 3-phosphatidyltransferase, mitochondrial (Pgs1, Q8R4R7); Phosphatidylglycerophosphatase and protein-tyrosine phosphatase 1 (Ptpmt1, Q66GT5); Phosphatidylglycerophosphatase and protein-tyrosine phosphatase 1 (Ptpmt1, Q9D622); Glycerol-3-phosphate acyltransferase; Cardiolipin synthase

## Genes in the diagram
Gpam, Crls1

## Metabolites
Coenzyme A; Cytidine monophosphate; Cytidine triphosphate; Dihydroxyacetone phosphate; Eicosadienoyl-CoA; Glycerol 3-phosphate; Hydrogen Ion; LysoPA(22:5(4Z,7Z,10Z,13Z,16Z)/0:0); NAD; NADH; Osbondoyl-CoA; PA(22:5(4Z,7Z,10Z,13Z,16Z)/20:2(11Z,14Z)); PG(16:0/16:0); Phosphate; Pyrophosphate; Water

## References
PMID 3027100, PMID 3755721, PMID 3015943, PMID 1721057, PMID 16682971, PMID 16141072